28132.5 (emmamglass/Bacterial_Pathogens_GENRE_Database): Streptomycin biosynthesis
Organism: Prevotella melaninogenica
7 reactions and 10 genes.
The model file names no subsystems; reactions are grouped by the subsystem or pathway that their identifiers have in BiGG, VMH, KEGG or MetaCyc, so a group may be only a fragment of its pathway.
Gene identifiers with a prefix, such as ipo:Ilyop_2125, appear to be sequence matches in KEGG and can belong to other species.

1. myo-Inositol:NAD+ 2-oxidoreductase, EC 1.1.1.18
   L-Inositol + NAD <=> 2-Inosose + NADH + H+  (cytosol)
   Genes: ipo:Ilyop_2125

2. Dttp:Alpha-D-Glucose-1-Phosphate Thymidylyltransferase, EC 2.7.7.24
   Glucose-1-phosphate + TTP <=> PPi + dTDPglucose  (cytosol)
   Genes: pmz:HMPREF0659_A5611 or xyl:ET495_09035

3. Dtdp-Glucose 4,6-Dehydratase, EC 4.2.1.46
   dTDPglucose => H2O + dTDP-4-oxo-6-deoxy-D-glucose  (cytosol)
   Genes: pmz:HMPREF0659_A6853

4. dTDP-4-dehydro-6-deoxy-D-glucose 3,5-epimerase, EC 5.1.3.13
   dTDP-4-oxo-6-deoxy-D-glucose <=> dTDP-4-oxo-L-rhamnose  (cytosol)
   Genes: lib:E4T55_12895 or pmz:HMPREF0659_A6653

5. Dtdp-4-Dehydrorhamnose Reductase, EC 1.1.1.133
   NADPH + dTDP-4-oxo-L-rhamnose + H+ <=> NADP + dTDP-rhamnose  (cytosol)
   Genes: pmz:HMPREF0659_A5919

6. 1D-myo-inositol-3-phosphate lyase (isomerizing), EC 5.5.1.4
   6-O-phosphonato-alpha-D-glucopyranose => Inositol 3-phosphate  (cytosol)
   Genes: pmz:HMPREF0659_A6914

7. Hexokinase, EC 2.7.1.1, 2.7.1.2
   ATP + D-Glucose <=> ADP + H+ + D-glucose-6-phosphate  (cytosol)
   Genes: pmz:HMPREF0659_A5916 or myl:C3E77_01360